Pathway: RNA degradation - Escherichia coli O139:H28 E24377A (ETEC)
KEGG pathway ecw03018
Organism: Escherichia coli O139:H28 E24377A (ETEC) (Prokaryotes > Bacteria > Enterobacteria > Escherichia)
Genes are placed on KEGG's reference pathway by orthology. The organism may not use every step.
Class: Genetic Information Processing > Folding, sorting and degradation

Genes:
nudH (EcE24377A_3150): (di)nucleoside polyphosphate hydrolase [K08311; EC 3.6.1.-]
rne (EcE24377A_1207): ribonuclease E [K08300; EC 3.1.26.12]
rhlB (EcE24377A_4290): ATP-dependent RNA helicase RhlB [K03732; EC 5.6.2.7]
eno (EcE24377A_3083): phosphopyruvate hydratase [K01689; EC 4.2.1.11]
pnp (EcE24377A_3647): polyribonucleotide nucleotidyltransferase [K00962; EC 2.7.7.8]
EcE24377A_0862: ATP-dependent RNA helicase, DEAD/DEAH box family [K11927; EC 5.6.2.7]
rnr (EcE24377A_4738): ribonuclease R [K12573; EC 3.1.13.1]
deaD (EcE24377A_3644): cold-shock DEAD box protein A [K05592; EC 5.6.2.7]
recQ (EcE24377A_4343): ATP-dependent DNA helicase RecQ [K03654; EC 5.6.2.4]
rho (EcE24377A_4293): transcription termination factor Rho [K03628]
pfkA (EcE24377A_4449): 6-phosphofructokinase [K00850; EC 2.7.1.11]
dnaK (EcE24377A_0014): chaperone protein DnaK [K04043]
groL (EcE24377A_4698): chaperonin GroL [K04077; EC 5.6.1.7]
hfq (EcE24377A_4730): RNA chaperone Hfq [K03666]
ppk (EcE24377A_2784): polyphosphate kinase [K00937; EC 2.7.4.1]
pcnB (EcE24377A_0147): poly(A) polymerase [K00970; EC 2.7.7.19]
